One subsystem of AGORA2 Staphylococcus aureus M0173, a genome-scale metabolic model of Staphylococcus aureus M0173, version 2.01: 6 reactions and 6 genes.

1. D-Fructose 1-Phosphate D-Glyceraldehyde-3-Phosphate-Lyase, EC 4.1.2.13
   D-Fructose 1-phosphate ⇌ Dihydroxyacetone phosphate + D-Glyceraldehyde  (cytosol)
   Genes: SWU_RS05520

2. Hexokinase (D-Mannose:ATP), EC 2.7.1.1, 2.7.1.7
   ATP + D-Mannose → ADP + proton + D-Mannose 6-phosphate  (cytosol)

3. Mannose-6-Phosphate Isomerase, EC 5.3.1.8
   D-Mannose 6-phosphate ⇌ D-Fructose 6-phosphate  (cytosol)
   Genes: SWU_RS08060 or SWU_RS05610

4. mannitol-1-phosphate 5-dehydrogenase, EC 1.1.1.17
   D-Mannitol 1-phosphate + Nicotinamide adenine dinucleotide ⇌ D-Fructose 6-phosphate + proton + Nicotinamide adenine dinucleotide - reduced  (cytosol)
   Genes: SWU_RS05665

5. Phosphomannomutase, EC 5.4.2.8
   D-Mannose 1-phosphate ⇌ D-Mannose 6-phosphate  (cytosol)
   Genes: SWU_RS07315

6. Hexokinase (D-Fructose:ATP), EC 2.7.1.1, 2.7.1.4
   ATP + D-Fructose → ADP + D-Fructose 6-phosphate + proton  (cytosol)
   Genes: SWU_RS05075

Genes: SWU_RS05520, SWU_RS05075, SWU_RS05665, SWU_RS08060, SWU_RS05610, SWU_RS07315

Subsystem: Fructose and mannose metabolism